AGORA2 Escherichia coli 2730350: Citric acid cycle
Organism: Escherichia coli 2730350
26 reactions and 41 genes.

- Citrate ⇌ cis-Aconitate + H2O in the cytosol. aconitase (half-reaction A, Citrate hydro-lyase) (EC 4.2.1.3), encoded by EC2730350_RS00525 or (EC2730350_RS06700 and (WP_001391782.1 or EC2730350_RS06700 or WP_071608276.1)).
- cis-Aconitate + H2O ⇌ Isocitrate in the cytosol. aconitase (half-reaction B, Isocitrate hydro-lyase) (EC 4.2.1.3), encoded by EC2730350_RS00525 or ((WP_071608276.1 or EC2730350_RS06700 or WP_001391782.1) and EC2730350_RS06700).
- Isocitrate + NAD+ → 2-Oxoglutarate + CO2 + NADH in the cytosol. isocitrate dehydrogenase NAD irreversible, no gene assigned.
- 2-Oxoglutarate + H+ + Thiamine diphosphate → 3-Carboxy-1-hydroxypropyl-ThPP + CO2 in the cytosol. 2-oxoglutarate dehydrogenase (EC 1.2.4.2), encoded by 1116005.3.692_11.peg or 1116005.3.693_12.peg or 1116005.3.97_13.peg.
- 3-Carboxy-1-hydroxypropyl-ThPP + lipoamide ⇌ S-Succinyldihydrolipoamide + Thiamine diphosphate in the cytosol. 3-Carboxy-1-hydroxypropyl-ThPP:lipoamide (EC 1.2.4.2), encoded by 1116005.3.692_11.peg or 1116005.3.693_12.peg or 1116005.3.97_13.peg.
- Isocitrate + NADP+ → 2-Oxoglutarate + CO2 + NADPH in the cytosol. Isocitrate Dehydrogenase (NADP) (EC 1.1.1.42), encoded by 1116005.3.1179_7.peg.
- Isocitrate → glyoxylate + Succinate in the cytosol. Isocitrate lyase (EC 4.1.3.1), encoded by 1116005.3.4042_41.peg.
- FAD + Succinate → FADH2 + Fumarate in the cytosol. succinate dehydrogenase, no gene assigned.
- Fumarate + Menaquinol 8 → Menaquinone 8 + Succinate in the cytosol. fumarate reductase (EC 1.3.99.1), encoded by 1116005.3.4238_26.peg or 1116005.3.4239_24.peg.
- L-malate + Menaquinone 8 → Menaquinol 8 + Oxaloacetate in the cytosol. Malate dehydrogenase (menaquinone 8 as acceptor) (EC 1.1.5.4), encoded by 1116005.3.2208_40.peg.
- L-malate + NAD+ ⇌ H+ + NADH + Oxaloacetate in the cytosol. Malate Dehydrogenase (EC 1.1.1.299, 1.1.1.37), encoded by 1116005.3.3297_38.peg.
- ITP(3-) + Oxaloacetate → CO2 + IDP(3-) + Phosphoenolpyruvate in the cytosol. ITP oxaloacetate carboxy lyase adding ITP phosphoenolpyruvate forming, irreversible, encoded by WP_001392829.1 or EC2730350_RS18730.
- Citrate + CoA + H+ ⇌ Acetyl-CoA + H2O + Oxaloacetate in the cytosol. Oxaloacetate synthase, reversible (EC 2.3.3.1, 2.3.3.3, 4.1.3.7), encoded by 1116005.3.685.peg.
- ATP + Oxaloacetate → ADP + CO2 + Phosphoenolpyruvate in the cytosol. phosphoenolpyruvate carboxykinase (EC 4.1.1.49), encoded by EC2730350_RS17475.
- Menaquinone 8 + Succinate → Fumarate + Menaquinol 8 in the cytosol. succinate dehydrogenase (irreversible) (menaquinone8), encoded by 1116005.3.4288_27.peg or 1116005.3.687_29.peg or 1116005.3.688_33.peg.
- 2-Demethylmenaquinol 8 + Fumarate → 2-Demethylmenaquinone 8 + Succinate in the cytosol. fumarate reductase (EC 1.3.99.1), encoded by 1116005.3.4238_26.peg or 1116005.3.4239_24.peg.
- Ubiquinone-8 + Succinate → Fumarate + Ubiquinol-8 in the cytosol. succinate dehydrogenase (irreversible) (EC 1.3.5.2), encoded by 1116005.3.4288_27.peg or 1116005.3.687_29.peg or 1116005.3.688_33.peg.
- Fumarate + Ubiquinol-8 → Ubiquinone-8 + Succinate in the cytosol. fumarate reductase (EC 1.3.99.1), no gene assigned.
- ATP + CoA + Succinate ⇌ ADP + phosphate + Succinyl-CoA in the cytosol. succinyl-CoA synthetase (ADP-forming) (EC 6.2.1.5), encoded by 1116005.3.694_21.peg or 1116005.3.695_20.peg.
- dihydrolipoamide + Succinyl-CoA → S-Succinyldihydrolipoamide + CoA in the cytosol. succinyl-CoA:enzyme N6-(dihydrolipoyl)lysine S-succinyltransferase, irreversible, encoded by 1116005.3.692_11.peg or 1116005.3.693_12.peg or 1116005.3.97_13.peg.
- Fumarate + H2O ⇌ L-malate in the cytosol. Fumarase (EC 4.2.1.2), encoded by 1116005.3.1589_36.peg or 1116005.3.1590_34.peg or 1116005.3.4175_35.peg or 1116005.3.4224_36.peg.
- FAD + L-malate → FADH2 + Oxaloacetate in the cytosol. (S)-Malate:FAD oxidoreductase, irreversible, encoded by EC2730350_RS11265 or WP_000758073.1.
- L-malate + Ubiquinone-8 → Oxaloacetate + Ubiquinol-8 in the cytosol. Malate dehydrogenase (ubiquinone 8 as acceptor) (EC 1.1.5.4), encoded by 1116005.3.2208_40.peg.
- L-malate + NAD+ → CO2 + NADH + Pyruvate in the cytosol. malic enzyme (NAD) (EC 1.1.1.38), encoded by WP_000433464.1 or EC2730350_RS07465.
- Citrate → Acetate + Oxaloacetate in the cytosol. Citrate Lyase (EC 4.1.3.6), encoded by EC2730350_RS02950 or EC2730350_RS02945 or EC2730350_RS02955.
- FADH2 + Ubiquinone-8 ⇌ FAD + Ubiquinol-8 in the cytosol. succinate dehyrdogenase (EC 1.3.99.1), encoded by ((EC2730350_RS21730 or EC2730350_RS03490) and (EC2730350_RS21995 or EC2730350_RS03485 or EC2730350_RS21735 or WP_000775540.1)) or EC2730350_RS03475 or EC2730350_RS03480.

Genes: 1116005.3.692_11.peg, 1116005.3.693_12.peg, 1116005.3.97_13.peg, EC2730350_RS00525, EC2730350_RS06700, WP_001391782.1, WP_071608276.1, EC2730350_RS02950, EC2730350_RS02945, EC2730350_RS02955, 1116005.3.4238_26.peg, 1116005.3.4239_24.peg, 1116005.3.1589_36.peg, 1116005.3.1590_34.peg, 1116005.3.4175_35.peg, 1116005.3.4224_36.peg, 1116005.3.1179_7.peg, 1116005.3.4042_41.peg, EC2730350_RS11265, WP_000758073.1, 1116005.3.3297_38.peg, 1116005.3.2208_40.peg, WP_000433464.1, EC2730350_RS07465, WP_001392829.1, EC2730350_RS18730, 1116005.3.685.peg, EC2730350_RS17475, EC2730350_RS21730, EC2730350_RS03490, EC2730350_RS21995, EC2730350_RS03485, EC2730350_RS21735, WP_000775540.1, EC2730350_RS03475, EC2730350_RS03480, 1116005.3.4288_27.peg, 1116005.3.687_29.peg, 1116005.3.688_33.peg, 1116005.3.694_21.peg, 1116005.3.695_20.peg